Glycine, serine, alanine, and threonine metabolism in Salmonella enterica subsp enterica serovar Hadar str 2011K 0112
Subsystem of AGORA2 Salmonella enterica subsp enterica serovar Hadar str 2011K 0112, a genome-scale metabolic model of Salmonella enterica subsp enterica serovar Hadar str 2011K 0112, version 2.01. It holds 21 reactions and 38 genes.

- ammonioacetone + H2O + O2 → Hydrogen peroxide + methylglyoxal + Ammonium in the cytosol. Aminoacetone:Oxygen Oxidoreductase (Deaminating) (Flavin-Containing) (EC 1.4.3.21, 1.4.3.4, 1.4.3.6), encoded by WP_001094307.1. Rhea 28189; KEGG R02529; MetaNetX MNXR95149.
- L-aspartate + ATP → 4-Phospho-L-aspartate + ADP in the cytosol. aspartate kinase, irreversible, encoded by 1212559.4.270.peg or 1212559.4.3168.peg or 1212559.4.4088.peg.
- L-Aspartate 4-semialdehyde + NADP+ + phosphate ⇌ 4-Phospho-L-aspartate + H+ + NADPH in the cytosol. aspartate-semialdehyde dehydrogenase (EC 1.2.1.11), encoded by 1212559.4.2926_2.peg. MetaNetX MNXR832.
- Choline sulfate + H2O → Choline + H+ + sulfate in the cytosol. Choline sulfate sulfohydrolase (EC 3.1.6.6), encoded by B388_RS0100845. MetaNetX MNXR1156.
- Choline + NAD+ → betaine aldehyde + H+ + NADH in the cytosol. choline dehydrogenase (EC 1.1.1.-, 1.1.1.1), encoded by WP_000152563.1 or B388_RS0109760 or B388_RS0101855 or WP_000864928.1 or WP_000645183.1 or B388_RS0110710. Rhea 33054; KEGG R08557; MetaNetX MNXR96697.
- L-homoserine + NAD+ ⇌ L-Aspartate 4-semialdehyde + H+ + NADH in the cytosol. homoserine dehydrogenase (NADH) (EC 1.1.1.3), encoded by 1212559.4.270_1.peg or 1212559.4.3168_1.peg. MetaNetX MNXR3044.
- L-homoserine + NADP+ ⇌ L-Aspartate 4-semialdehyde + H+ + NADPH in the cytosol. homoserine dehydrogenase (NADPH) (EC 1.1.1.3), encoded by 1212559.4.270.peg or 1212559.4.3168.peg. MetaNetX MNXR3045.
- ATP + L-homoserine → ADP + H+ + O-phosphonato-L-homoserine(2-) in the cytosol. homoserine kinase (EC 2.7.1.39), encoded by 1212559.4.269_6.peg. Rhea 13988; KEGG R01771; MetaNetX MNXR100737.
- H2O + O-phosphonato-L-homoserine(2-) → phosphate + L-threonine in the cytosol. Threonine Synthase (EC 4.2.3.1), encoded by 1212559.4.268.peg. KEGG R01466; MetaNetX MNXR104846.
- L-threonine → Acetaldehyde + Glycine in the cytosol. Threonine aldolase, encoded by 1212559.4.2373.peg.
- Glycine + H+ + Lipoylprotein → S-Aminomethyldihydrolipoylprotein + CO2 in the cytosol. glycine-cleavage complex (EC 1.4.4.2), encoded by B388_RS0106145 or WP_001266938.1. MetaNetX MNXR55549.
- S-Aminomethyldihydrolipoylprotein + 5,6,7,8-Tetrahydrofolate → Dihydrolipolprotein + 5,10-Methylenetetrahydrofolate + Ammonium in the cytosol. glycine cleavage complex (EC 2.1.2.10), encoded by (B388_RS0106155 and B388_RS0106150) or (B388_RS0119410 or WP_001028589.1). MetaNetX MNXR82977.
- Dihydrolipolprotein + NAD+ → H+ + Lipoylprotein + NADH in the cytosol. glycine-cleavage complex (EC 1.8.1.4), encoded by (B388_RS0106145 and B388_RS0106150) or (unknown gene and B388_RS0106150 and unknown gene) or WP_000972959.1. MetaNetX MNXR2572.
- L-serine + 5,6,7,8-Tetrahydrofolate ⇌ Glycine + H2O + 5,10-Methylenetetrahydrofolate in the cytosol. Glycine Hydroxymethyltransferase, Reversible (EC 2.1.2.1), encoded by 1212559.4.4581.peg. Rhea 15484; KEGG R00945; MetaNetX MNXR100142.
- Acetyl-CoA + Glycine → L-2-amino-3-oxobutanoic acid + CoA in the cytosol. glycine C-acetyltransferase irreversible, encoded by 1212559.4.3305_4.peg.
- NAD+ + L-threonine → L-2-amino-3-oxobutanoic acid + H+ + NADH in the cytosol. L-threonine dehydrogenase (EC 1.1.1.103), encoded by 1212559.4.3304.peg. MetaNetX MNXR69968.
- L-threonine → 2-Oxobutanoate + Ammonium in the cytosol. L-Threonine Deaminase (EC 4.3.1.19), encoded by 1212559.4.1465_2.peg or 1212559.4.4037_3.peg. KEGG R00996; MetaNetX MNXR104714.
- H2O + H+ + O-Carbamoyl-L-serine ⇌ CO2 + 2 Ammonium + Pyruvate in the cytosol. O-carbamoyl-L-serine ammonia-lyase (decarboxylating; pyruvate-forming), encoded by WP_001736633.1 or WP_000626381.1 or WP_000624277.1.
- 3-phosphonatooxypyruvate(3-) + L-glutamate → 2-Oxoglutarate + O-Phospho-L-serine in the cytosol. Phosphoserine Transaminase (EC 2.6.1.52), encoded by 1212559.4.2334_2.peg. Rhea 14332; KEGG R04173; MetaNetX MNXR103225.
- H2O + O-Phospho-L-serine → phosphate + L-serine in the cytosol. Phosphoserine Phosphatase (L-Serine) (EC 3.1.3.3), encoded by 1212559.4.292_4.peg or 1212559.4.293_4.peg or 1212559.4.4207_4.peg. Rhea 21211; KEGG R00582; MetaNetX MNXR103260.
- D-serine → Ammonium + Pyruvate in the cytosol. d_Serine deaminase (EC 4.3.1.18), encoded by WP_000427993.1 or B388_RS0116730. MetaNetX MNXR84189.

Genes: WP_001094307.1, 1212559.4.2926_2.peg, 1212559.4.270.peg, 1212559.4.3168.peg, 1212559.4.4088.peg, WP_000152563.1, B388_RS0109760, B388_RS0101855, WP_000864928.1, WP_000645183.1, B388_RS0110710, B388_RS0100845, B388_RS0106145, WP_001266938.1, B388_RS0106155, B388_RS0106150, B388_RS0119410, WP_001028589.1, WP_000972959.1, 1212559.4.4581.peg, 1212559.4.3305_4.peg, 1212559.4.270_1.peg, 1212559.4.3168_1.peg, 1212559.4.269_6.peg, WP_001736633.1, WP_000626381.1, WP_000624277.1, 1212559.4.2334_2.peg, 1212559.4.292_4.peg, 1212559.4.293_4.peg, 1212559.4.4207_4.peg, WP_000427993.1, B388_RS0116730, 1212559.4.2373.peg, 1212559.4.3304.peg, 1212559.4.1465_2.peg, 1212559.4.4037_3.peg, 1212559.4.268.peg